P1_A1 (Mvgnu/glyclact): Transport, extracellular
Organism: an organism or community that the file does not name
49 reactions and 64 genes.
The model file names no subsystems; reactions are grouped by the subsystem or pathway that their identifiers have in BiGG, VMH, KEGG or MetaCyc, so a group may be only a fragment of its pathway.

1. 4 aminobutyrate reversible transport in via proton symport (ABUTt2r)
   4-Aminobutanoate [extracellular space] + H+ [extracellular space] → 4-Aminobutanoate [cytosol] + H+ [cytosol]
   Genes: MBNKMGEK_00815

2. Acetaldehyde reversible transport (ACALDt)
   Acetaldehyde [extracellular space] ⇌ Acetaldehyde [cytosol]
   Genes: none (spontaneous)

3. N-acetyl-D-mannosamine transport via PTS (ACMANApts)
   N-Acetyl-D-mannosamine [extracellular space] + Phosphoenolpyruvate [cytosol] → N-Acetyl-D-mannosamine 6-phosphate [cytosol] + Pyruvate [cytosol]
   Genes: MBNKMGEK_03329

4. L alanine reversible transport via proton symport (ALAt2r)
   L-Alanine [extracellular space] + H+ [extracellular space] → L-Alanine [cytosol] + H+ [cytosol]
   Genes: MBNKMGEK_01945 or MBNKMGEK_02428 or MBNKMGEK_03165

5. Alanine-Sodium symporter (ALAt4)
   L-Alanine [extracellular space] + Sodium [extracellular space] → L-Alanine [cytosol] + Sodium [cytosol]
   Genes: MBNKMGEK_00455 or MBNKMGEK_04899 or MBNKMGEK_05591

6. L arganine reversible transport via proton symport (ARGt2r)
   L-Arginine [extracellular space] + H+ [extracellular space] → L-Arginine [cytosol] + H+ [cytosol]
   Genes: MBNKMGEK_02578 or MBNKMGEK_02748 or MBNKMGEK_03170 or MBNKMGEK_05943

7. ARGtiDF (ARGt5r)
   L-Arginine [extracellular space] ⇌ L-Arginine [cytosol]
   Genes: MBNKMGEK_00901

8. L-asparagine transport in via sodium symport (ASNt4)
   L-Asparagine [extracellular space] + Sodium [extracellular space] → L-Asparagine [cytosol] + Sodium [cytosol]
   Genes: MBNKMGEK_00455

9. Biotin uptake (BTNt2i)
   Biotin [extracellular space] + H+ [extracellular space] → Biotin [cytosol] + H+ [cytosol]
   Genes: MBNKMGEK_05791

10. Benzoate transport (diffusion) (BZt)
   Benzoate [extracellular space] ⇌ Benzoate [cytosol]
   Genes: none (spontaneous)

11. Cytidine transport in via sodium symport (CYTDt4)
   Cytidine [extracellular space] + Sodium [extracellular space] → Cytidine [cytosol] + Sodium [cytosol]
   Genes: MBNKMGEK_03278

12. Deoxyadenosine transport in via proton symport (DADNt2)
   Deoxyadenosine [extracellular space] + H+ [extracellular space] → Deoxyadenosine [cytosol] + H+ [cytosol]
   Genes: MBNKMGEK_03278

13. Deoxycytidine transport in via proton symport (DCYTt2)
   Deoxycytidine [extracellular space] + H+ [extracellular space] → Deoxycytidine [cytosol] + H+ [cytosol]
   Genes: MBNKMGEK_00994 or MBNKMGEK_01790 or MBNKMGEK_02585 or MBNKMGEK_03278

14. Deoxyguanosine transport in via proton symport (DGSNt2)
   Deoxyguanosine [extracellular space] + H+ [extracellular space] → Deoxyguanosine [cytosol] + H+ [cytosol]
   Genes: MBNKMGEK_03278

15. Deoxyinosine transport in via proton symport (DINSt2)
   Deoxyinosine [extracellular space] + H+ [extracellular space] → Deoxyinosine [cytosol] + H+ [cytosol]
   Genes: MBNKMGEK_03278

16. Deoxyribose transport via ABC system (DRIBabc)
   ATP [cytosol] + Deoxyribose [extracellular space] + H2O [cytosol] → ADP [cytosol] + Deoxyribose [cytosol] + H+ [cytosol] + Phosphate [cytosol]
   Genes: MBNKMGEK_03189 and MBNKMGEK_03190 and MBNKMGEK_03191 and MBNKMGEK_03192

17. Deoxyuridine transport in via proton symport (DURIt2)
   Deoxyuridine [extracellular space] + H+ [extracellular space] → Deoxyuridine [cytosol] + H+ [cytosol]
   Genes: MBNKMGEK_03278

18. Iron  II  transport (FE2t)
   Fe2+ [extracellular space] → Fe2+ [cytosol]
   Genes: MBNKMGEK_00106 or MBNKMGEK_00218 or MBNKMGEK_00851 or MBNKMGEK_03237 or MBNKMGEK_03239 or MBNKMGEK_04263 or MBNKMGEK_05814

19. Fructose transport via PEP:Pyr PTS (f6p generating) (FRUpts2)
   D-Fructose [extracellular space] + Phosphoenolpyruvate [cytosol] → D-Fructose 6-phosphate [cytosol] + Pyruvate [cytosol]
   Genes: MBNKMGEK_00822

20. D-glucose transport in via proton symport (GLCt2)
   D-Glucose [extracellular space] + H+ [extracellular space] → D-Glucose [cytosol] + H+ [cytosol]
   Genes: MBNKMGEK_03632

21. Glyceraldehyde facilitated diffusion (GLYALDt)
   D-Glyceraldehyde [extracellular space] ⇌ D-Glyceraldehyde [cytosol]
   Genes: MBNKMGEK_02931

22. Glycerol transport via channel (GLYCt)
   Glycerol [cytosol] ⇌ Glycerol [extracellular space]
   Genes: MBNKMGEK_02931 or MBNKMGEK_02932 or MBNKMGEK_04533

23. Glycine reversible transport via proton symport (GLYt2r)
   Glycine [extracellular space] + H+ [extracellular space] → Glycine [cytosol] + H+ [cytosol]
   Genes: MBNKMGEK_01669

24. Glycine transport via sodium symport (GLYt4)
   Glycine [extracellular space] + Sodium [extracellular space] → Glycine [cytosol] + Sodium [cytosol]
   Genes: MBNKMGEK_00455

25. Guanine reversible transport via proton symport (GUAt2r)
   Guanine [extracellular space] + H+ [extracellular space] → Guanine [cytosol] + H+ [cytosol]
   Genes: MBNKMGEK_00443 or MBNKMGEK_02648 or MBNKMGEK_06008

26. H2O transport via diffusion (H2Ot)
   H2O [extracellular space] ⇌ H2O [cytosol]
   Genes: none (spontaneous)

27. Hypoxanthine reversible transport via proton symport (HXANt2r)
   H+ [extracellular space] + Hypoxanthine [extracellular space] → H+ [cytosol] + Hypoxanthine [cytosol]
   Genes: MBNKMGEK_00443 or MBNKMGEK_02648 or MBNKMGEK_06008

28. Potassium reversible transport  via proton symport (Kt2r)
   H+ [extracellular space] + Potassium [extracellular space] → H+ [cytosol] + Potassium [cytosol]
   Genes: MBNKMGEK_00554 or MBNKMGEK_01676 or (MBNKMGEK_00554 and MBNKMGEK_03803) or (MBNKMGEK_03492 and MBNKMGEK_05664)

29. L lysine reversible transport via proton symport (LYSt2r)
   H+ [extracellular space] + L-Lysine [extracellular space] → H+ [cytosol] + L-Lysine [cytosol]
   Genes: MBNKMGEK_02500

30. D mannose transport in via proton symport (MANt2)
   H+ [extracellular space] + D-Mannose [extracellular space] → H+ [cytosol] + D-Mannose [cytosol]
   Genes: MBNKMGEK_03632

31. Nicotinic acid transport (NACt)
   Nicotinate [extracellular space] ⇌ Nicotinate [cytosol]
   Genes: MBNKMGEK_02008

32. Sodium proton antiporter  HNA is 11 (NAt3_1)
   H+ [extracellular space] + Sodium [cytosol] → H+ [cytosol] + Sodium [extracellular space]
   Genes: MBNKMGEK_00403 or MBNKMGEK_01957 or MBNKMGEK_03224 or MBNKMGEK_03287 or (MBNKMGEK_02400 and MBNKMGEK_02401 and MBNKMGEK_02402)

33. Ammonia reversible transport (NH4t)
   Ammonium [extracellular space] ⇌ Ammonium [cytosol]
   Genes: MBNKMGEK_03047

34. Heme transport (PHEMEt)
   Protoheme [extracellular space] ⇌ Protoheme [cytosol]
   Genes: MBNKMGEK_03774 or MBNKMGEK_05564

35. Phosphate reversible transport via symport (PIt2r)
   H+ [extracellular space] + Phosphate [extracellular space] → H+ [cytosol] + Phosphate [cytosol]
   Genes: MBNKMGEK_01371

36. Pantothenate reversible transport via proton symport (PNTOt2)
   H+ [extracellular space] + (R)-Pantothenate [extracellular space] → H+ [cytosol] + (R)-Pantothenate [cytosol]
   Genes: MBNKMGEK_01208

37. L proline reversible transport via proton symport (PROt2r)
   H+ [extracellular space] + L-Proline [extracellular space] → H+ [cytosol] + L-Proline [cytosol]
   Genes: MBNKMGEK_02558 or MBNKMGEK_03218 or MBNKMGEK_03233 or MBNKMGEK_03727

38. Putrescine/ornithine antiporter (PTRCORNt7)
   Ornithine [cytosol] + Putrescine [extracellular space] ⇌ Ornithine [extracellular space] + Putrescine [cytosol]
   Genes: MBNKMGEK_04497

39. Pyruvate transport in via proton symport (PYRt2)
   H+ [extracellular space] + Pyruvate [extracellular space] → H+ [cytosol] + Pyruvate [cytosol]
   Genes: MBNKMGEK_01050

40. Spermidine transport in via proton antiport (SPMDt3i)
   H+ [extracellular space] + Spermidine [cytosol] → H+ [cytosol] + Spermidine [extracellular space]
   Genes: MBNKMGEK_02728

41. Thymidine transport in via sodium symport (THMDt4)
   Sodium [extracellular space] + Thymidine [extracellular space] → Sodium [cytosol] + Thymidine [cytosol]
   Genes: MBNKMGEK_03278

42. Uridine transport in via proton symport (URIt2)
   H+ [extracellular space] + Uridine [extracellular space] → H+ [cytosol] + Uridine [cytosol]
   Genes: MBNKMGEK_00994 or MBNKMGEK_01790 or MBNKMGEK_02585

Boundary reactions, extracellular space, both ways: L Arabinitol; Methanol; Nicotinamide; Thymine; L-Homoserine.

Boundary reactions, cytosol, both ways: D-Aspartate; Phenylacetaldehyde.

Genes: MBNKMGEK_00815, MBNKMGEK_03329, MBNKMGEK_01945, MBNKMGEK_02428, MBNKMGEK_03165, MBNKMGEK_00455, MBNKMGEK_04899, MBNKMGEK_05591, MBNKMGEK_02578, MBNKMGEK_02748, MBNKMGEK_03170, MBNKMGEK_05943, MBNKMGEK_00901, MBNKMGEK_05791, MBNKMGEK_03278, MBNKMGEK_00994, MBNKMGEK_01790, MBNKMGEK_02585, MBNKMGEK_03189, MBNKMGEK_03190, MBNKMGEK_03191, MBNKMGEK_03192, MBNKMGEK_00106, MBNKMGEK_00218, MBNKMGEK_00851, MBNKMGEK_03237, MBNKMGEK_03239, MBNKMGEK_04263, MBNKMGEK_05814, MBNKMGEK_00822, MBNKMGEK_03632, MBNKMGEK_02931, MBNKMGEK_02932, MBNKMGEK_04533, MBNKMGEK_01669, MBNKMGEK_00443, MBNKMGEK_02648, MBNKMGEK_06008, MBNKMGEK_00554, MBNKMGEK_01676, MBNKMGEK_03803, MBNKMGEK_03492, MBNKMGEK_05664, MBNKMGEK_02500, MBNKMGEK_02008, MBNKMGEK_00403, MBNKMGEK_01957, MBNKMGEK_03224, MBNKMGEK_03287, MBNKMGEK_02400, MBNKMGEK_02401, MBNKMGEK_02402, MBNKMGEK_03047, MBNKMGEK_03774, MBNKMGEK_05564, MBNKMGEK_01371, MBNKMGEK_01208, MBNKMGEK_02558, MBNKMGEK_03218, MBNKMGEK_03233, MBNKMGEK_03727, MBNKMGEK_04497, MBNKMGEK_01050, MBNKMGEK_02728